Model Exported from COBRA Toolbox (jensenlab/BacterAI): Glycerolipid metabolism
Organism: an organism or community that the file does not name
3 reactions and 4 genes.
The model file names no subsystems; reactions are grouped by the subsystem or pathway that their identifiers have in BiGG, VMH, KEGG or MetaCyc, so a group may be only a fragment of its pathway.

- NAD + Glycerol <-> NADH + H+ + Glycerone in the cytosol. Glycerol:NAD+ oxidoreductase (EC 1.1.1.6), encoded by DK181_RS03135 or DK181_RS07110.
- ATP + 1,2-Diacyl-sn-glycerol -> ADP + 1,2-diacyl-sn-glycerol 3-phosphate in the cytosol. ATP:1,2-diacylglycerol 3-phosphotransferase (EC 2.7.1.107), encoded by DK181_RS06355.
- H2O + 1,2-diacyl-sn-glycerol 3-phosphate -> Phosphate + H+ + 1,2-Diacyl-sn-glycerol in the cytosol. 1,2-Diacyl-sn-glycerol 3-phosphate phosphohydrolase (EC 3.1.3.4), encoded by SSO_Gap13.

Genes: DK181_RS03135, DK181_RS07110, DK181_RS06355, SSO_Gap13